AGORA 1.03 Pseudomonas monteilii QM: Naphthalene degradation
Organism: Pseudomonas monteilii QM
3 reactions and 1 gene.

reaction | equation | compartment | EC | gene rule | PMID
HSNOOX: salicylate,NADH:oxygen oxidoreductase | 4-Hydroxymethylsalicylate + 2 proton + Nicotinamide adenine dinucleotide - reduced + O2 <-> 4-Hydroxymethylcatechol + carbon dioxide + Water + Nicotinamide adenine dinucleotide | cytosol | - | g.24403.CDS.721 | -
MCREAOOX: salicylate,NADH:oxygen oxidoreductase | 2 proton + m-Cresotic acid + Nicotinamide adenine dinucleotide - reduced + O2 -> 4-Methylcatechol + carbon dioxide + Water + Nicotinamide adenine dinucleotide | cytosol | - | g.24403.CDS.721 | -
SNOOX: salicylate,NADH:oxygen oxidoreductase | 3-Methylsalicylate + 2 proton + Nicotinamide adenine dinucleotide - reduced + O2 -> 3-Methylcatechol + carbon dioxide + Water + Nicotinamide adenine dinucleotide | cytosol | - | g.24403.CDS.721 | -